phaeogem Ectocarpus sp6 SP: partial TCA cycle (obligate autotrophs)
Organism: Ectocarpus
5 reactions and 12 genes.

reaction | equation | compartment | EC | gene rule | PMID
FUMHYDR-RXN: (S)-Malate hydro-lyase | (S)-malate <=> fumarate + H2O | cytosol | - | (Ecto_sp6_S_contig16_4395_1) or (Ecto_sp6_S_contig59_14501_1) or (Ecto_sp6_S_contig90_18354_1) or (Ecto_sp6_S_contig57_14306_1) | -
RXN-14971 | an electron-transfer quinone + succinate <=> an electron-transfer quinol + fumarate | cytosol | - | (Ecto_sp6_S_contig81_17373_1) or (Ecto_sp6_S_contig6_14709_1) or (Ecto_sp6_S_contig37_10780_1) or (Ecto_sp6_S_contig40_11707_1) | -
ISOCITDEH-RXN: IDH (ambiguous) | D-threo-isocitrate + NADP+ <=> 2-oxoglutarate + CO2 + NADPH | cytosol | - | Ecto_sp6_S_contig49_13071_1 | -
PEPCARBOX-RXN: phosphoenolpyruvate carboxylase | phosphoenolpyruvate + hydrogencarbonate => phosphate + oxaloacetate | cytosol | - | (Ecto_sp6_S_contig27_8229_1) or (Ecto_sp6_S_contig64_15309_1) | -
CITSYN-RXN: Citrate oxaloacetate-lyase ((pro-3S)-CH2COO- -> acetyl-CoA) | acetyl-CoA + H2O + oxaloacetate => citrate + CoA + H+ | cytosol | - | Ecto_sp6_S_contig78_16835_1 | -